Stilbenoid, diarylheptanoid and gingerol biosynthesis in Rhodopseudomonas palustris (strain ATCC BAA-98 / CGA009)
Subsystem of Path2Models BMID000000141439, a genome-scale metabolic model of Rhodopseudomonas palustris (strain ATCC BAA-98 / CGA009). It holds 1 reaction and 6 genes.
The model assigns no subsystems; reactions are grouped by the KEGG pathway of their KEGG reaction, so a group may be only a fragment of its pathway. Arrows are two-way because the pipeline did not curate directions.

1. R04257 (MNXR59619_i), EC 1.14.-.-
   piceatannol ⇌ trans-resveratrol  (intracellular)
   Genes: RPA0785 or RPA1009 or RPA1613 or RPA1732 or RPA1871 or RPA3778